Pathway: Metabolic pathways - Methanothermobacter sp. KEPCO-1 (part 1 of 4)
KEGG pathway metk01100
Organism: Methanothermobacter sp. KEPCO-1 (Prokaryotes > Archaea > Methanobacteriota > Methanothermobacter)
Projected from a reference pathway through KEGG orthologs, so not all of it need apply to this organism.
Only part of this genome's gene assignments is listed here.
Class: Pathway map

2-Oxocarboxylic acid chain extension, 2-oxoglutarate => 2-oxoadipate => 2-oxopimelate => 2-oxosuberate (module M00608, complete in this genome):
1) 2-Oxoglutarate + Acetyl-CoA <=> (R)-2-Hydroxybutane-1,2,4-tricarboxylate. Acetyl-CoA + H2O + 2-Oxoglutarate <=> (R)-2-Hydroxybutane-1,2,4-tricarboxylate + CoA (R00271, EC 2.3.3.14). Catalysed by methanogen homocitrate synthase: FVF72_03475.
2) (R)-2-Hydroxybutane-1,2,4-tricarboxylate <=> (Z)-But-1-ene-1,2,4-tricarboxylate. (R)-2-Hydroxybutane-1,2,4-tricarboxylate <=> (Z)-But-1-ene-1,2,4-tricarboxylate + H2O (R03444, EC 4.2.1.114). Catalysed by methanogen homoaconitase large subunit: FVF72_03470; methanogen homoaconitase small subunit: FVF72_07395.
3) (Z)-But-1-ene-1,2,4-tricarboxylate <=> Homoisocitrate. Homoisocitrate <=> (Z)-But-1-ene-1,2,4-tricarboxylate + H2O (R04371, EC 4.2.1.114). Catalysed by methanogen homoaconitase large subunit: FVF72_03470; methanogen homoaconitase small subunit: FVF72_07395.
* Alternative to steps 2-3: (R)-2-Hydroxybutane-1,2,4-tricarboxylate <=> Homoisocitrate (R09720, EC 4.2.1.114). Catalysed by methanogen homoaconitase large subunit: FVF72_03470; methanogen homoaconitase small subunit: FVF72_07395.
4) Homoisocitrate <=> 2-Oxoadipate. Homoisocitrate + NAD+ <=> 2-Oxoadipate + CO2 + NADH + H+ (R01934, EC 1.1.1.87). Catalysed by methanogen homoisocitrate dehydrogenase: FVF72_01360.
5) 2-Oxoadipate + Acetyl-CoA <=> (R)-(Homo)2-citrate. 2-Oxoadipate + Acetyl-CoA + H2O <=> (R)-(Homo)2-citrate + CoA (R08331, EC 2.3.3.-). Catalysed by methanogen homocitrate synthase: FVF72_03475.
6) (R)-(Homo)2-citrate <=> cis-(Homo)2-aconitate. (R)-(Homo)2-citrate <=> cis-(Homo)2-aconitate + H2O (R10392, EC 4.2.1.114). Catalysed by methanogen homoaconitase large subunit: FVF72_03470; methanogen homoaconitase small subunit: FVF72_07395.
7) cis-(Homo)2-aconitate <=> (-)-threo-Iso(homo)2-citrate. cis-(Homo)2-aconitate + H2O <=> (-)-threo-Iso(homo)2-citrate (R10393, EC 4.2.1.114). Catalysed by methanogen homoaconitase large subunit: FVF72_03470; methanogen homoaconitase small subunit: FVF72_07395.
* Alternative to steps 6-7: (R)-(Homo)2-citrate <=> (-)-threo-Iso(homo)2-citrate (R10391, EC 4.2.1.114). Catalysed by methanogen homoaconitase large subunit: FVF72_03470; methanogen homoaconitase small subunit: FVF72_07395.
8) (-)-threo-Iso(homo)2-citrate <=> 2-Oxopimelate. (-)-threo-Iso(homo)2-citrate + NAD+ <=> 2-Oxopimelate + CO2 + NADH + H+ (R08214, EC 1.1.1.-). Catalysed by methanogen homoisocitrate dehydrogenase: FVF72_01360.
9) 2-Oxopimelate + Acetyl-CoA <=> (R)-(Homo)3-citrate. 2-Oxopimelate + Acetyl-CoA + H2O <=> (R)-(Homo)3-citrate + CoA (R08332, EC 2.3.3.-). Catalysed by methanogen homocitrate synthase: FVF72_03475.
10) (R)-(Homo)3-citrate <=> cis-(Homo)3-aconitate. (R)-(Homo)3-citrate <=> cis-(Homo)3-aconitate + H2O (R10395, EC 4.2.1.114). Catalysed by methanogen homoaconitase large subunit: FVF72_03470; methanogen homoaconitase small subunit: FVF72_07395.
11) cis-(Homo)3-aconitate <=> (-)-threo-Iso(homo)3-citrate. cis-(Homo)3-aconitate + H2O <=> (-)-threo-Iso(homo)3-citrate (R10396, EC 4.2.1.114). Catalysed by methanogen homoaconitase large subunit: FVF72_03470; methanogen homoaconitase small subunit: FVF72_07395.
* Alternative to steps 10-11: (R)-(Homo)3-citrate <=> (-)-threo-Iso(homo)3-citrate (R10394, EC 4.2.1.114). Catalysed by methanogen homoaconitase large subunit: FVF72_03470; methanogen homoaconitase small subunit: FVF72_07395.
12) (-)-threo-Iso(homo)3-citrate <=> 2-Oxosuberate. (-)-threo-Iso(homo)3-citrate + NAD+ <=> 2-Oxosuberate + CO2 + NADH + H+ (R08215, EC 1.1.1.-). Catalysed by methanogen homoisocitrate dehydrogenase: FVF72_01360.

Methanogenesis, CO2 => methane (module M00567, complete in this genome):
1) CO2 <=> Formylmethanofuran. Formylmethanofuran + 2 Oxidized ferredoxin + H2O <=> Methanofuran + 2 Reduced ferredoxin + CO2 + 2 H+ (R03015, EC 1.2.7.12). Catalysed by formylmethanofuran dehydrogenase subunit A: FVF72_03835; formylmethanofuran dehydrogenase subunit B: FVF72_03825, FVF72_06995; formylmethanofuran dehydrogenase subunit C: FVF72_03830, FVF72_07000; formylmethanofuran dehydrogenase subunit D: FVF72_03840; 4Fe-4S ferredoxin: FVF72_03855; 4Fe-4S ferredoxin: FVF72_03850, FVF72_06960; 4Fe-4S ferredoxin: FVF72_03845; formylmethanofuran dehydrogenase subunit E: FVF72_04835, FVF72_07005.
2) Formylmethanofuran <=> 5-Formyl-5,6,7,8-tetrahydromethanopterin. Formylmethanofuran + 5,6,7,8-Tetrahydromethanopterin <=> Methanofuran + 5-Formyl-5,6,7,8-tetrahydromethanopterin (R03390, EC 2.3.1.101). Catalysed by formylmethanofuran--tetrahydromethanopterin N-formyltransferase: FVF72_00375, fhcD (FVF72_05280).
3) 5-Formyl-5,6,7,8-tetrahydromethanopterin <=> 5,10-Methenyltetrahydromethanopterin. 5,10-Methenyltetrahydromethanopterin + H2O <=> 5-Formyl-5,6,7,8-tetrahydromethanopterin + H+ (R03464, EC 3.5.4.27). Catalysed by methenyltetrahydromethanopterin cyclohydrolase: mch (FVF72_07680).
4) 5,10-Methenyltetrahydromethanopterin <=> 5,10-Methylenetetrahydromethanopterin. 5,10-Methylenetetrahydromethanopterin + Coenzyme F420 + H+ <=> 5,10-Methenyltetrahydromethanopterin + Reduced coenzyme F420 (R04456, EC 1.5.98.1). Catalysed by methylenetetrahydromethanopterin dehydrogenase: FVF72_04285. Alternatively: 5,10-Methenyltetrahydromethanopterin + Hydrogen <=> 5,10-Methylenetetrahydromethanopterin + H+ (R04455, EC 1.12.98.2). Catalysed by 5,10-methenyltetrahydromethanopterin hydrogenase: hmd (FVF72_05875).
5) 5,10-Methylenetetrahydromethanopterin <=> 5-Methyl-5,6,7,8-tetrahydromethanopterin. 5,10-Methylenetetrahydromethanopterin + Reduced coenzyme F420 <=> 5-Methyl-5,6,7,8-tetrahydromethanopterin + Coenzyme F420 (R04464, EC 1.5.98.2). Catalysed by 5,10-methylenetetrahydromethanopterin reductase: mer (FVF72_02910).
6) 5-Methyl-5,6,7,8-tetrahydromethanopterin + Coenzyme M => 2-(Methylthio)ethanesulfonate. 5-Methyl-5,6,7,8-tetrahydromethanopterin + Coenzyme M + 2 Sodium cation(side 1) <=> 5,6,7,8-Tetrahydromethanopterin + 2-(Methylthio)ethanesulfonate + 2 Sodium cation(side 2) (R04347, EC 7.2.1.4). Catalysed by tetrahydromethanopterin S-methyltransferase subunit A: mtrA (FVF72_05790), mtrA (FVF72_06280); tetrahydromethanopterin S-methyltransferase subunit B: FVF72_05785; tetrahydromethanopterin S-methyltransferase subunit C: mtrC (FVF72_05780); tetrahydromethanopterin S-methyltransferase subunit D: mtrD (FVF72_05775); tetrahydromethanopterin S-methyltransferase subunit E: mtrE (FVF72_05770); tetrahydromethanopterin S-methyltransferase subunit F: mtrF (FVF72_05795); tetrahydromethanopterin S-methyltransferase subunit G: mtrG (FVF72_05800); tetrahydromethanopterin S-methyltransferase subunit H: mtrH (FVF72_05805).
7) 2-(Methylthio)ethanesulfonate + Coenzyme B <=> Methane + Coenzyme M 7-mercaptoheptanoylthreonine-phosphate heterodisulfide. Coenzyme B + 2-(Methylthio)ethanesulfonate <=> Coenzyme M 7-mercaptoheptanoylthreonine-phosphate heterodisulfide + Methane (R04541, EC 2.8.4.1). Catalysed by methyl-coenzyme M reductase alpha subunit: mcrA (FVF72_05765), mcrA (FVF72_05940); methyl-coenzyme M reductase beta subunit: mcrB (FVF72_05745), mcrB (FVF72_05925); methyl-coenzyme M reductase gamma subunit: mcrG (FVF72_05760), mcrG (FVF72_05935).
8) Coenzyme M 7-mercaptoheptanoylthreonine-phosphate heterodisulfide <=> Coenzyme B + Coenzyme M. Coenzyme B + Coenzyme M + 2 Oxidized ferredoxin <=> Coenzyme M 7-mercaptoheptanoylthreonine-phosphate heterodisulfide + 2 Reduced ferredoxin + 2 H+ (R11931, EC 1.8.7.3). Catalysed by heterodisulfide reductase subunit A2: FVF72_04675; heterodisulfide reductase subunit B2: hdrB (FVF72_02310); heterodisulfide reductase subunit C2: hdrC (FVF72_02315). Alternatively: Coenzyme M 7-mercaptoheptanoylthreonine-phosphate heterodisulfide + Dihydromethanophenazine <=> Coenzyme B + Coenzyme M + Methanophenazine (R04540, EC 1.8.98.1). Catalysed by heterodisulfide reductase subunit D: FVF72_01610. Alternatively: Coenzyme B + Coenzyme M + 2 Coenzyme F420 + 2 Reduced ferredoxin + 2 H+ <=> Coenzyme M 7-mercaptoheptanoylthreonine-phosphate heterodisulfide + 2 Reduced coenzyme F420 + 2 Oxidized ferredoxin (R11928, EC 1.8.98.4). Catalysed by heterodisulfide reductase subunit A2: FVF72_04675; heterodisulfide reductase subunit B2: hdrB; heterodisulfide reductase subunit C2: hdrC. Alternatively: Coenzyme B + Coenzyme M + 2 Reduced ferredoxin + 2 H+ <=> Coenzyme M 7-mercaptoheptanoylthreonine-phosphate heterodisulfide + 2 Oxidized ferredoxin + 2 Hydrogen (R11943, EC 1.8.98.5). Catalysed by heterodisulfide reductase subunit A2: FVF72_04675; heterodisulfide reductase subunit B2: hdrB; heterodisulfide reductase subunit C2: hdrC; F420-non-reducing hydrogenase large subunit: FVF72_05915; F420-non-reducing hydrogenase iron-sulfur subunit: FVF72_05895, FVF72_05905; F420-non-reducing hydrogenase small subunit: FVF72_05910. Alternatively: Coenzyme B + Coenzyme M + 2 Reduced ferredoxin + 2 CO2 + 2 H+ <=> Coenzyme M 7-mercaptoheptanoylthreonine-phosphate heterodisulfide + 2 Oxidized ferredoxin + 2 Formate (R11944, EC 1.8.98.6). Catalysed by formate dehydrogenase (coenzyme F420) beta subunit: FVF72_05890; heterodisulfide reductase subunit A2: FVF72_04675; heterodisulfide reductase subunit B2: hdrB; heterodisulfide reductase subunit C2: hdrC; F420-non-reducing hydrogenase iron-sulfur subunit: FVF72_05895, FVF72_05905; formate dehydrogenase (coenzyme F420) alpha subunit: FVF72_05885.

Valine/isoleucine biosynthesis, pyruvate => valine / 2-oxobutanoate => isoleucine (module M00019, complete in this genome):
1) Pyruvate <=> (S)-2-Acetolactate. (S)-2-Acetolactate + CO2 <=> 2 Pyruvate (R00226, EC 2.2.1.6). Catalysed by acetolactate synthase I/II/III large subunit: FVF72_03605, FVF72_04380; acetolactate synthase I/III small subunit: ilvN (FVF72_04385).
2) (S)-2-Acetolactate <=> 3-Hydroxy-3-methyl-2-oxobutanoic acid (R05071, EC 1.1.1.86). Catalysed by ketol-acid reductoisomerase: ilvC (FVF72_04390).
3) 3-Hydroxy-3-methyl-2-oxobutanoic acid => (R)-2,3-Dihydroxy-3-methylbutanoate. (R)-2,3-Dihydroxy-3-methylbutanoate + NADP+ <=> 3-Hydroxy-3-methyl-2-oxobutanoic acid + NADPH + H+ (R04440, EC 1.1.1.86). Catalysed by ketol-acid reductoisomerase: ilvC.
* Alternative to steps 2-3: (S)-2-Acetolactate => (R)-2,3-Dihydroxy-3-methylbutanoate. (R)-2,3-Dihydroxy-3-methylbutanoate + NADP+ <=> (S)-2-Acetolactate + NADPH + H+ (R04439, EC 1.1.1.86). Catalysed by ketol-acid reductoisomerase: ilvC.
4) (R)-2,3-Dihydroxy-3-methylbutanoate <=> 3-Methyl-2-oxobutanoic acid. (R)-2,3-Dihydroxy-3-methylbutanoate <=> 3-Methyl-2-oxobutanoic acid + H2O (R04441, EC 4.2.1.9). Catalysed by dihydroxy-acid dehydratase: ilvD (FVF72_04355).
5) 3-Methyl-2-oxobutanoic acid <=> L-Valine. L-Valine + 2-Oxoglutarate <=> 3-Methyl-2-oxobutanoic acid + L-Glutamate (R01214, EC 2.6.1.42). Catalysed by branched-chain amino acid aminotransferase: ilvE (FVF72_04450).
6) New starting compound: 2-Oxobutanoate <=> (S)-2-Aceto-2-hydroxybutanoate. Pyruvate + 2-Oxobutanoate <=> (S)-2-Aceto-2-hydroxybutanoate + CO2 (R08648, EC 2.2.1.6). Catalysed by acetolactate synthase I/II/III large subunit: FVF72_03605, FVF72_04380; acetolactate synthase I/III small subunit: ilvN.
7) (S)-2-Aceto-2-hydroxybutanoate <=> (R)-3-Hydroxy-3-methyl-2-oxopentanoate (R05069, EC 1.1.1.86). Catalysed by ketol-acid reductoisomerase: ilvC.
8) (R)-3-Hydroxy-3-methyl-2-oxopentanoate => (R)-2,3-Dihydroxy-3-methylpentanoate. (R)-2,3-Dihydroxy-3-methylpentanoate + NADP+ <=> (R)-3-Hydroxy-3-methyl-2-oxopentanoate + NADPH + H+ (R05068, EC 1.1.1.86). Catalysed by ketol-acid reductoisomerase: ilvC.
9) (R)-2,3-Dihydroxy-3-methylpentanoate <=> (S)-3-Methyl-2-oxopentanoic acid. (R)-2,3-Dihydroxy-3-methylpentanoate <=> (S)-3-Methyl-2-oxopentanoic acid + H2O (R05070, EC 4.2.1.9). Catalysed by dihydroxy-acid dehydratase: ilvD.
10) (S)-3-Methyl-2-oxopentanoic acid <=> L-Isoleucine. L-Isoleucine + 2-Oxoglutarate <=> (S)-3-Methyl-2-oxopentanoic acid + L-Glutamate (R02199, EC 2.6.1.42). Catalysed by branched-chain amino acid aminotransferase: ilvE.

Methanogenesis, acetate => methane (module M00357, complete in this genome):
1) Acetate <=> Acetyl phosphate. Reaction R00315.
2) Acetyl phosphate <=> Acetyl-CoA. Reaction R00230.
* Alternative to steps 1-2: Acetate <=> Acetyl-CoA. ATP + Acetate + CoA <=> AMP + Diphosphate + Acetyl-CoA (R00235, EC 6.2.1.1). Catalysed by acetyl-CoA synthetase: acs (FVF72_01220), acs (FVF72_03600), FVF72_08040.
3) Acetyl-CoA <=> 5-Methyl-5,6,7,8-tetrahydromethanopterin. Acetyl-CoA + 5,6,7,8-Tetrahydromethanopterin <=> CoA + 5-Methyl-5,6,7,8-tetrahydromethanopterin + CO (R09096). Catalysed by acetyl-CoA decarbonylase/synthase, CODH/ACS complex subunit beta: cdhC (FVF72_03115); acetyl-CoA decarbonylase/synthase, CODH/ACS complex subunit delta: FVF72_03105; acetyl-CoA decarbonylase/synthase, CODH/ACS complex subunit gamma: FVF72_03100.
4) 5-Methyl-5,6,7,8-tetrahydromethanopterin + Coenzyme M => 2-(Methylthio)ethanesulfonate. Reaction R04347 (mtrA, FVF72_05785, mtrC, mtrD, mtrE, mtrF, mtrG, mtrH), as in step 6 of module M00567.
5) 2-(Methylthio)ethanesulfonate + Coenzyme B <=> Methane + Coenzyme M 7-mercaptoheptanoylthreonine-phosphate heterodisulfide. Reaction R04541 (mcrA, mcrB, mcrG), as in step 7 of module M00567.
6) Coenzyme M 7-mercaptoheptanoylthreonine-phosphate heterodisulfide <=> Coenzyme B + Coenzyme M. Reaction R11931 (FVF72_04675, hdrB, hdrC), as in step 8 of module M00567. Alternatively: Reaction R04540 (FVF72_01610), as in step 8 of module M00567. Alternatively: Reaction R11928 (FVF72_04675, hdrB, hdrC), as in step 8 of module M00567. Alternatively: Reaction R11943 (FVF72_04675, hdrB, hdrC, FVF72_05915, FVF72_05895, FVF72_05905, FVF72_05910), as in step 8 of module M00567. Alternatively: Reaction R11944 (FVF72_05890, FVF72_04675, hdrB, hdrC, FVF72_05895, FVF72_05905, FVF72_05885), as in step 8 of module M00567.

Lysine biosynthesis, DAP aminotransferase pathway, aspartate => lysine (module M00527, complete in this genome):
1) L-Aspartate <=> 4-Phospho-L-aspartate. ATP + L-Aspartate <=> ADP + 4-Phospho-L-aspartate (R00480, EC 2.7.2.4). Catalysed by aspartate kinase: FVF72_07535.
2) 4-Phospho-L-aspartate <=> L-Aspartate 4-semialdehyde. L-Aspartate 4-semialdehyde + Orthophosphate + NADP+ <=> 4-Phospho-L-aspartate + NADPH + H+ (R02291, EC 1.2.1.11). Catalysed by aspartate-semialdehyde dehydrogenase: asd (FVF72_07550).
3) L-Aspartate 4-semialdehyde <=> (2S,4S)-4-Hydroxy-2,3,4,5-tetrahydrodipicolinate. L-Aspartate 4-semialdehyde + Pyruvate <=> (2S,4S)-4-Hydroxy-2,3,4,5-tetrahydrodipicolinate + H2O (R10147, EC 4.3.3.7). Catalysed by 4-hydroxy-tetrahydrodipicolinate synthase: FVF72_07540.
4) (2S,4S)-4-Hydroxy-2,3,4,5-tetrahydrodipicolinate <=> 2,3,4,5-Tetrahydrodipicolinate. 2,3,4,5-Tetrahydrodipicolinate + NAD+ + H2O <=> (2S,4S)-4-Hydroxy-2,3,4,5-tetrahydrodipicolinate + NADH + H+ (R04198, EC 1.17.1.8). Catalysed by 4-hydroxy-tetrahydrodipicolinate reductase: dapB (FVF72_07545). Alternatively: 2,3,4,5-Tetrahydrodipicolinate + NADP+ + H2O <=> (2S,4S)-4-Hydroxy-2,3,4,5-tetrahydrodipicolinate + NADPH + H+ (R04199, EC 1.17.1.8). Catalysed by 4-hydroxy-tetrahydrodipicolinate reductase: dapB.
5) 2,3,4,5-Tetrahydrodipicolinate <=> LL-2,6-Diaminoheptanedioate. LL-2,6-Diaminoheptanedioate + 2-Oxoglutarate <=> 2,3,4,5-Tetrahydrodipicolinate + L-Glutamate + H2O (R07613, EC 2.6.1.83). Catalysed by LL-diaminopimelate aminotransferase: FVF72_01830.
6) LL-2,6-Diaminoheptanedioate <=> meso-2,6-Diaminoheptanedioate (R02735, EC 5.1.1.7). Catalysed by diaminopimelate epimerase: FVF72_04925.
7) meso-2,6-Diaminoheptanedioate <=> L-Lysine. meso-2,6-Diaminoheptanedioate <=> L-Lysine + CO2 (R00451, EC 4.1.1.20). Catalysed by diaminopimelate decarboxylase: lysA (FVF72_04920).

Incomplete reductive citrate cycle, acetyl-CoA => oxoglutarate (module M00620, complete in this genome):
1) Acetyl-CoA <=> Pyruvate. 2 Reduced ferredoxin + Acetyl-CoA + CO2 + 2 H+ <=> 2 Oxidized ferredoxin + Pyruvate + CoA (R01196, EC 1.2.7.1, 1.2.7.11). Catalysed by pyruvate ferredoxin oxidoreductase alpha subunit: porA (FVF72_02975); pyruvate ferredoxin oxidoreductase beta subunit: FVF72_02980; pyruvate ferredoxin oxidoreductase delta subunit: FVF72_02970; pyruvate ferredoxin oxidoreductase gamma subunit: FVF72_02965; 2-oxoglutarate/2-oxoacid ferredoxin oxidoreductase subunit alpha: FVF72_06445, FVF72_08830; 2-oxoglutarate/2-oxoacid ferredoxin oxidoreductase subunit beta: FVF72_06440, FVF72_08825.
2) Pyruvate <=> Oxaloacetate. ATP + Pyruvate + HCO3- <=> ADP + Orthophosphate + Oxaloacetate (R00344, EC 6.4.1.1). Catalysed by pyruvate carboxylase subunit A: FVF72_02110; pyruvate carboxylase subunit B: oadA (FVF72_06045).
3) Oxaloacetate <=> (S)-Malate. (S)-Malate + NAD+ <=> Oxaloacetate + NADH + H+ (R00342, EC 1.1.1.37). Catalysed by malate dehydrogenase: FVF72_01345.
4) (S)-Malate <=> Fumarate. (S)-Malate <=> Fumarate + H2O (R01082, EC 4.2.1.2). Catalysed by fumarate hydratase subunit alpha: FVF72_02995, FVF72_06780; fumarate hydratase subunit beta: FVF72_02145, FVF72_06005.
5) Fumarate <=> Succinate. Fumarate + Coenzyme M + Coenzyme B <=> Succinate + Coenzyme M 7-mercaptoheptanoylthreonine-phosphate heterodisulfide (R10660, EC 1.3.4.1). Catalysed by fumarate reductase (CoM/CoB) subunit A: FVF72_04100; fumarate reductase (CoM/CoB) subunit B: FVF72_02455.
6) Succinate <=> Succinyl-CoA. ATP + Succinate + CoA <=> ADP + Orthophosphate + Succinyl-CoA (R00405, EC 6.2.1.5). Catalysed by succinyl-CoA synthetase alpha subunit: sucD (FVF72_08710); succinyl-CoA synthetase beta subunit: sucC (FVF72_06430).
7) Succinyl-CoA <=> 2-Oxoglutarate. 2 Reduced ferredoxin + Succinyl-CoA + CO2 + 2 H+ <=> 2 Oxidized ferredoxin + 2-Oxoglutarate + CoA (R01197, EC 1.2.7.11, 1.2.7.3). Catalysed by 2-oxoglutarate/2-oxoacid ferredoxin oxidoreductase subunit alpha: FVF72_06445, FVF72_08830; 2-oxoglutarate/2-oxoacid ferredoxin oxidoreductase subunit beta: FVF72_06440, FVF72_08825; 2-oxoglutarate ferredoxin oxidoreductase subunit delta: FVF72_06450; 2-oxoglutarate ferredoxin oxidoreductase subunit gamma: FVF72_06435.

C5 isoprenoid biosynthesis, mevalonate pathway, archaea (module M00849, complete in this genome):
1) Acetyl-CoA <=> Acetoacetyl-CoA. 2 Acetyl-CoA <=> CoA + Acetoacetyl-CoA (R00238, EC 2.3.1.9). Catalysed by acetyl-CoA C-acetyltransferase: FVF72_07580.
2) Acetoacetyl-CoA + Acetyl-CoA <=> (S)-3-Hydroxy-3-methylglutaryl-CoA. (S)-3-Hydroxy-3-methylglutaryl-CoA + CoA <=> Acetyl-CoA + H2O + Acetoacetyl-CoA (R01978, EC 2.3.3.10). Catalysed by hydroxymethylglutaryl-CoA synthase: FVF72_07585.
3) (S)-3-Hydroxy-3-methylglutaryl-CoA <=> (R)-Mevalonate. (R)-Mevalonate + CoA + 2 NADP+ <=> (S)-3-Hydroxy-3-methylglutaryl-CoA + 2 NADPH + 2 H+ (R02082, EC 1.1.1.34). Catalysed by hydroxymethylglutaryl-CoA reductase (NADPH): hmgA (FVF72_08715).
4) (R)-Mevalonate <=> (R)-5-Phosphomevalonate. ATP + (R)-Mevalonate <=> ADP + (R)-5-Phosphomevalonate (R02245, EC 2.7.1.36). Catalysed by mevalonate kinase: mvk (FVF72_01870).
5) (R)-5-Phosphomevalonate <=> trans-Anhydromevalonate 5-phosphate. (R)-5-Phosphomevalonate <=> trans-Anhydromevalonate 5-phosphate + H2O (R12894, EC 4.2.1.182). Catalysed by phosphomecalonate degydratase small subunit: FVF72_03975.
6) trans-Anhydromevalonate 5-phosphate <=> Isopentenyl phosphate. trans-Anhydromevalonate 5-phosphate <=> Isopentenyl phosphate + CO2 (R12895, EC 4.1.1.126). Catalysed by flavin prenyltransferase: FVF72_01570.
7) From the product of step 3: (R)-Mevalonate <=> (R)-Mevalonate 3-phosphate. Reaction R10779.
8) (R)-Mevalonate 3-phosphate <=> (R)-Mevalonate 3,5-bisphosphate. Reaction R10780.
9) (R)-Mevalonate 3,5-bisphosphate <=> Isopentenyl phosphate. Reaction R10781.
10) Isopentenyl phosphate <=> Isopentenyl diphosphate. ATP + Isopentenyl phosphate <=> ADP + Isopentenyl diphosphate (R10093, EC 2.7.4.26). Catalysed by isopentenyl phosphate kinase: FVF72_01865.
11) Isopentenyl diphosphate <=> Dimethylallyl diphosphate. Reaction R01123.

De novo pyrimidine biosynthesis, glutamine (+ PRPP) => UMP (module M00051, complete in this genome):
1) L-Glutamine <=> Carbamoyl phosphate. 2 ATP + L-Glutamine + HCO3- + H2O <=> 2 ADP + Orthophosphate + L-Glutamate + Carbamoyl phosphate (R00575, EC 6.3.5.5). Catalysed by carbamoyl-phosphate synthase large subunit: carB (FVF72_06625); carbamoyl-phosphate synthase small subunit: carA (FVF72_06620).
2) Carbamoyl phosphate <=> N-Carbamoyl-L-aspartate. Carbamoyl phosphate + L-Aspartate <=> Orthophosphate + N-Carbamoyl-L-aspartate (R01397, EC 2.1.3.2). Catalysed by aspartate carbamoyltransferase catalytic subunit: pyrB (FVF72_04525); aspartate carbamoyltransferase regulatory subunit: pyrI (FVF72_07295).
3) N-Carbamoyl-L-aspartate <=> (S)-Dihydroorotate. (S)-Dihydroorotate + H2O <=> N-Carbamoyl-L-aspartate (R01993, EC 3.5.2.3). Catalysed by dihydroorotase: FVF72_05950.
4) (S)-Dihydroorotate <=> Orotate. (S)-Dihydroorotate + NAD+ <=> Orotate + H+ + NADH (R01869, EC 1.3.1.14). Catalysed by dihydroorotate dehydrogenase electron transfer subunit: FVF72_05520; dihydroorotate dehydrogenase (NAD+) catalytic subunit: FVF72_05515.
5) Orotate + 5-Phospho-alpha-D-ribose 1-diphosphate <=> Orotidine 5'-phosphate. Orotidine 5'-phosphate + Diphosphate <=> Orotate + 5-Phospho-alpha-D-ribose 1-diphosphate (R01870, EC 2.4.2.10). Catalysed by orotate phosphoribosyltransferase: FVF72_02405.
6) Orotidine 5'-phosphate <=> UMP. Orotidine 5'-phosphate <=> UMP + CO2 (R00965, EC 4.1.1.23). Catalysed by orotidine-5'-phosphate decarboxylase: pyrF (FVF72_01660).

F420 biosynthesis, archaea (module M00378, complete in this genome):
1) 5-Amino-6-(1-D-ribitylamino)uracil <=> 5-Amino-5-(4-hydroxybenzyl)-6-(D-ribitylimino)-5,6-dihydrouracil. 5-Amino-6-(1-D-ribitylamino)uracil + L-Tyrosine + S-Adenosyl-L-methionine <=> 5-Amino-5-(4-hydroxybenzyl)-6-(D-ribitylimino)-5,6-dihydrouracil + Iminoglycine + L-Methionine + 5'-Deoxyadenosine (R12161, EC 2.5.1.147). Catalysed by 5-amino-6-(D-ribitylamino)uracil---L-tyrosine 4-hydroxyphenyl transferase: cofH (FVF72_07445).
2) 5-Amino-5-(4-hydroxybenzyl)-6-(D-ribitylimino)-5,6-dihydrouracil <=> 7,8-Didemethyl-8-hydroxy-5-deazariboflavin. 5-Amino-5-(4-hydroxybenzyl)-6-(D-ribitylimino)-5,6-dihydrouracil + S-Adenosyl-L-methionine <=> 7,8-Didemethyl-8-hydroxy-5-deazariboflavin + Ammonia + L-Methionine + 5'-Deoxyadenosine (R12162, EC 4.3.1.32). Catalysed by 7,8-didemethyl-8-hydroxy-5-deazariboflavin synthase: cofG (FVF72_05630).
3) New starting compound: (2S)-2-Phospholactate <=> (2S)-Lactyl-2-diphospho-5'-guanosine. (2S)-2-Phospholactate + GTP <=> (2S)-Lactyl-2-diphospho-5'-guanosine + Diphosphate (R09397, EC 2.7.7.68). Catalysed by 2-phospho-L-lactate/phosphoenolpyruvate guanylyltransferase: cofC (FVF72_08500).
4) (2S)-Lactyl-2-diphospho-5'-guanosine + 7,8-Didemethyl-8-hydroxy-5-deazariboflavin <=> Coenzyme F420-0. 7,8-Didemethyl-8-hydroxy-5-deazariboflavin + (2S)-Lactyl-2-diphospho-5'-guanosine <=> Coenzyme F420-0 + GMP (R09398, EC 2.7.8.28). Catalysed by LPPG:FO 2-phospho-L-lactate transferase: FVF72_06520.
5) Coenzyme F420-0 <=> Coenzyme F420-1. Coenzyme F420-0 + GTP + L-Glutamate <=> Coenzyme F420-1 + GDP + Orthophosphate (R09399, EC 6.3.2.31). Catalysed by coenzyme F420-0:L-glutamate ligase / coenzyme F420-1:gamma-L-glutamate ligase: FVF72_06515.
6) Coenzyme F420-1 <=> Coenzyme F420. Coenzyme F420-1 + GTP + L-Glutamate <=> Coenzyme F420 + GDP + Orthophosphate (R09400, EC 6.3.2.34). Catalysed by coenzyme F420-0:L-glutamate ligase / coenzyme F420-1:gamma-L-glutamate ligase: FVF72_06515.

Bacterioruberin biosynthesis, archaea, lycopene => bacterioruberin (module M01041, complete in this genome):
1) Lycopene <=> Dihydroisopentenyldehydrorhodopin. Dimethylallyl diphosphate + Lycopene + H2O <=> Dihydroisopentenyldehydrorhodopin + Diphosphate (R12285, EC 2.5.1.150). Catalysed by lycopene elongase/hydratase (dihydrobisanhydrobacterioruberin-forming): FVF72_02655.
2) Dihydroisopentenyldehydrorhodopin <=> Isopentenyldehydrorhodopin. Dihydroisopentenyldehydrorhodopin + Acceptor <=> Isopentenyldehydrorhodopin + Reduced acceptor (R12708, EC 1.3.99.37). Catalysed by 1-hydroxy-2-isopentenylcarotenoid 3,4-desaturase: crtI (FVF72_02665).
3) Isopentenyldehydrorhodopin <=> Dihydrobisanhydrobacterioruberin. Dimethylallyl diphosphate + Isopentenyldehydrorhodopin + H2O <=> Dihydrobisanhydrobacterioruberin + Diphosphate (R12286, EC 2.5.1.150). Catalysed by lycopene elongase/hydratase (dihydrobisanhydrobacterioruberin-forming): FVF72_02655.
4) Dihydrobisanhydrobacterioruberin <=> Bisanhydrobacterioruberin. Dihydrobisanhydrobacterioruberin + Acceptor <=> Bisanhydrobacterioruberin + Reduced acceptor (R12709, EC 1.3.99.37). Catalysed by 1-hydroxy-2-isopentenylcarotenoid 3,4-desaturase: crtI.
5) Bisanhydrobacterioruberin <=> Monoanhydrobacterioruberin. Monoanhydrobacterioruberin <=> Bisanhydrobacterioruberin + H2O (R12712, EC 4.2.1.161). Catalysed by bisanhydrobacterioruberin hydratase: FVF72_02650.
6) Monoanhydrobacterioruberin <=> Bacterioruberin. Bacterioruberin <=> Monoanhydrobacterioruberin + H2O (R12711, EC 4.2.1.161). Catalysed by bisanhydrobacterioruberin hydratase: FVF72_02650.

Tryptophan biosynthesis, chorismate => tryptophan (module M00023, complete in this genome):
1) Chorismate <=> Anthranilate. Chorismate + Ammonia <=> Anthranilate + Pyruvate + H2O (R00985, EC 4.1.3.27). Catalysed by anthranilate synthase component I: trpE (FVF72_03385). Alternatively: Chorismate + L-Glutamine <=> Anthranilate + Pyruvate + L-Glutamate (R00986, EC 4.1.3.27). Catalysed by anthranilate synthase component I: trpE.
2) Anthranilate <=> N-(5-Phospho-D-ribosyl)anthranilate. N-(5-Phospho-D-ribosyl)anthranilate + Diphosphate <=> Anthranilate + 5-Phospho-alpha-D-ribose 1-diphosphate (R01073, EC 2.4.2.18). Catalysed by anthranilate phosphoribosyltransferase: trpD (FVF72_03355).
3) N-(5-Phospho-D-ribosyl)anthranilate <=> 1-(2-Carboxyphenylamino)-1-deoxy-D-ribulose 5-phosphate. Reaction R03509.
4) 1-(2-Carboxyphenylamino)-1-deoxy-D-ribulose 5-phosphate <=> Indoleglycerol phosphate. 1-(2-Carboxyphenylamino)-1-deoxy-D-ribulose 5-phosphate <=> Indoleglycerol phosphate + CO2 + H2O (R03508, EC 4.1.1.48). Catalysed by indole-3-glycerol phosphate synthase: FVF72_03375.
5) Indoleglycerol phosphate <=> L-Tryptophan. L-Serine + Indoleglycerol phosphate <=> L-Tryptophan + D-Glyceraldehyde 3-phosphate + H2O (R02722, EC 4.2.1.20). Catalysed by tryptophan synthase alpha chain: trpA (FVF72_03360); tryptophan synthase beta chain: trpB (FVF72_03365); tryptophan synthase beta chain: FVF72_04240.
